Transport, Inner Membrane in an organism or community that the file does not name (part 2 of 2)
Subsystem of iEco1345_Sakai (cslavenc/allofbiologyateth), a genome-scale metabolic model of an organism or community that the file does not name. It holds 289 reactions and 228 genes.

- H+ [periplasm] + L-Histidine [periplasm] <-> H+ [cytosol] + L-Histidine [cytosol]. L-histidine reversible transport via proton symport (periplasm), encoded by ECs3463.
- L-Homoserine [cytosol] + H+ [periplasm] -> L-Homoserine [periplasm] + H+ [cytosol]. L-homoserineserine efflux via proton symport, encoded by (ECs0891) or (ECs4754).
- H+ [periplasm] + 3-(3-hydroxy-phenyl)propionate [periplasm] <-> 3-(3-hydroxy-phenyl)propionate [cytosol] + H+ [cytosol]. 3-(3-hydroxyphenyl)propionate transport via proton symport, reversible (periplasm), encoded by ECs3693.
- Hypoxanthine [periplasm] <-> Hypoxanthine [cytosol]. Hypoxanthine transport (periplasm), encoded by NONE.
- H2O [cytosol] + L-Isoleucine [periplasm] + ATP [cytosol] -> L-Isoleucine [cytosol] + H+ [cytosol] + Phosphate [cytosol] + ADP [cytosol]. L-isoleucine transport via ABC system (periplasm), encoded by ECs4301 and ECs4302 and ECs4303 and ECs4304 and ECs4309.
- L-Isoleucine [periplasm] + H+ [periplasm] <-> L-Isoleucine [cytosol] + H+ [cytosol]. L-isoleucine reversible transport via proton symport (periplasm), encoded by ECs3744.
- Sodium [periplasm] + myo-Inositol [periplasm] -> myo-Inositol [cytosol] + Sodium [cytosol]. Na+/myo-inositol symporter (periplasm), encoded by ECs4620.
- H+ [periplasm] + Inosine [periplasm] -> Inosine [cytosol] + H+ [cytosol]. inosine transport in via proton symport (periplasm), encoded by ECs3840.
- Isethionic acid [periplasm] + H2O [cytosol] + ATP [cytosol] -> Phosphate [cytosol] + H+ [cytosol] + ADP [cytosol] + Isethionic acid [cytosol]. isethionate transport via ABC system (periplasm), encoded by (ECs0419 and ECs0420 and ECs0421) or (ECs1016 and ECs1017 and ECs1019).
- KDO(2)-lipid IV(A) [cytosol] + H2O [cytosol] + ATP [cytosol] -> Phosphate [cytosol] + KDO(2)-lipid IV(A) [periplasm] + H+ [cytosol] + ADP [cytosol]. KDO(2)-lipid IV A transport via ABC system (periplasm), encoded by ECs4448.
- L-Leucine [periplasm] + H2O [cytosol] + ATP [cytosol] -> Phosphate [cytosol] + H+ [cytosol] + L-Leucine [cytosol] + ADP [cytosol]. L-leucine transport via ABC system (periplasm), encoded by (ECs4301 and ECs4302 and ECs4303 and ECs4304 and ECs4305) or (ECs4301 and ECs4302 and ECs4303 and ECs4304 and ECs4309).
- L-Leucine [periplasm] + H+ [periplasm] <-> H+ [cytosol] + L-Leucine [cytosol]. L-leucine reversible transport via proton symport (periplasm), encoded by ECs3756.
- L-Lyxose [periplasm] + H+ [periplasm] -> H+ [cytosol] + L-Lyxose [cytosol]. L-Lyxose transport via proton symport (periplasm), encoded by NONE.
- 2 H+ [periplasm] + D-Malate [periplasm] -> D-Malate [cytosol] + 2 H+ [cytosol]. D-Malate transport via proton symport (2 H) (periplasm), encoded by ECs4408.
- L-Malate [periplasm] + 2 H+ [periplasm] -> L-Malate [cytosol] + 2 H+ [cytosol]. Malate transport via proton symport (2 H) (periplasm), encoded by ECs4408.
- L-Malate [periplasm] + 3 H+ [periplasm] -> L-Malate [cytosol] + 3 H+ [cytosol]. Malate transport via proton symport (3 H) (periplasm), encoded by (ECs5119) or (ECs5105).
- H2O [cytosol] + Maltose [periplasm] + ATP [cytosol] -> Maltose [cytosol] + Phosphate [cytosol] + H+ [cytosol] + ADP [cytosol]. maltose transport via ABC system (periplasm), encoded by ECs5015 and ECs5016 and ECs5017 and ECs5018.
- Maltohexaose [periplasm] + H2O [cytosol] + ATP [cytosol] -> Phosphate [cytosol] + Maltohexaose [cytosol] + H+ [cytosol] + ADP [cytosol]. maltohexaose transport via ABC system (periplasm), encoded by ECs5015 and ECs5016 and ECs5017 and ECs5018.
- H2O [cytosol] + Maltopentaose [periplasm] + ATP [cytosol] -> Maltopentaose [cytosol] + Phosphate [cytosol] + H+ [cytosol] + ADP [cytosol]. maltopentaose transport via ABC system (periplasm), encoded by ECs5015 and ECs5016 and ECs5017 and ECs5018.
- Phosphoenolpyruvate [cytosol] + Maltose [periplasm] -> Pyruvate [cytosol] + Maltose 6'-phosphate [cytosol]. maltose transport via PEP:Pyr PTS (periplasm), encoded by ECs2329 and ECs3287 and ECs3288 and ECs3289.
- ATP [cytosol] + H2O [cytosol] + Maltotriose [periplasm] -> H+ [cytosol] + Maltotriose [cytosol] + ADP [cytosol] + Phosphate [cytosol]. Maltotriose transport via ABC system (periplasm), encoded by ECs5015 and ECs5016 and ECs5017 and ECs5018.
- H2O [cytosol] + Maltotetraose [periplasm] + ATP [cytosol] -> Maltotetraose [cytosol] + Phosphate [cytosol] + H+ [cytosol] + ADP [cytosol]. maltotetraose transport via ABC system (periplasm), encoded by ECs5015 and ECs5016 and ECs5017 and ECs5018.
- D-Mannose 6-phosphate [periplasm] + 2 Phosphate [cytosol] -> 2 Phosphate [periplasm] + D-Mannose 6-phosphate [cytosol]. Mannose-6-phosphate transport via phosphate antiport (periplasm), encoded by ECs4603.
- D-Mannose [periplasm] + Phosphoenolpyruvate [cytosol] -> Pyruvate [cytosol] + D-Mannose 6-phosphate [cytosol]. D-mannose transport via PEP:Pyr PTS (periplasm), encoded by ECs2527 and ECs2528 and ECs2529 and ECs3287 and ECs3288.
- H2O [cytosol] + L-Methionine [periplasm] + ATP [cytosol] -> Phosphate [cytosol] + H+ [cytosol] + ADP [cytosol] + L-Methionine [cytosol]. L-methionine transport via ABC system (periplasm), encoded by ECs0199 and ECs0200 and ECs0201.
- H2O [cytosol] + D-Methionine [periplasm] + ATP [cytosol] -> D-Methionine [cytosol] + Phosphate [cytosol] + H+ [cytosol] + ADP [cytosol]. D-methionine transport via ABC system (periplasm), encoded by ECs0199 and ECs0200 and ECs0201.
- ATP [cytosol] + L-Methionine Sulfoxide [periplasm] + H2O [cytosol] -> H+ [cytosol] + Phosphate [cytosol] + L-Methionine Sulfoxide [cytosol] + ADP [cytosol]. L-methionine S-oxide transport via ABC system (periplasm), encoded by NONE.
- ATP [cytosol] + H2O [cytosol] + L-methionine-R-sulfoxide [periplasm] -> H+ [cytosol] + L-methionine-R-sulfoxide [cytosol] + ADP [cytosol] + Phosphate [cytosol]. L-methionine R-oxide transport via ABC system (periplasm), encoded by NONE.
- Phosphoenolpyruvate [cytosol] + D-Mannitol [periplasm] -> Pyruvate [cytosol] + D-Mannitol 1-phosphate [cytosol]. mannitol transport via PEP:Pyr PTS (periplasm), encoded by ECs3287 and ECs3288 and ECs4475.
- Mn2+ [periplasm] + H+ [periplasm] -> Mn2+ [cytosol] + H+ [cytosol]. manganese (Mn+2) transport in via proton symport (periplasm), encoded by ECs3271.
- H2O [cytosol] + methanesulfonate [periplasm] + ATP [cytosol] -> methanesulfonate [cytosol] + H+ [cytosol] + Phosphate [cytosol] + ADP [cytosol]. methanesulfonate transport via ABC system (periplasm), encoded by ECs1016 and ECs1017 and ECs1019.
- Nicotinate [periplasm] -> Nicotinate [cytosol]. Nicotinic acid uptake (periplasm), encoded by NONE.
- NMN [periplasm] -> NMN [cytosol]. NMN permease (periplasm), encoded by ECs4372.
- NMN [periplasm] + H2O [cytosol] -> Nicotinamide [cytosol] + H+ [cytosol] + alpha-D-Ribose 5-phosphate [cytosol]. NMN transport via NMN glycohydrolase (periplasm) (EC 3.2.2.14), encoded by NONE.
- 2 H+ [periplasm] + Orotate [periplasm] -> 2 H+ [cytosol] + Orotate [cytosol]. Orotate transport via proton symport (2 H) (periplasm), encoded by ECs4408.
- H2O [cytosol] + 1,2-didodecanoyl-sn-glycerol 3-phosphate [cytosol] + ATP [cytosol] -> Phosphate [cytosol] + 1,2-didodecanoyl-sn-glycerol 3-phosphate [periplasm] + H+ [cytosol] + ADP [cytosol]. phosphatidate transport via ABC system (n-C12:0, periplasm), encoded by ECs4455.
- H2O [cytosol] + 1,2-ditetradecanoyl-sn-glycerol 3-phosphate [cytosol] + ATP [cytosol] -> Phosphate [cytosol] + H+ [cytosol] + ADP [cytosol] + 1,2-ditetradecanoyl-sn-glycerol 3-phosphate [periplasm]. phosphatidate transport via ABC system (n-C14:0, periplasm), encoded by ECs4464.
- 1,2-ditetradec-7-enoyl-sn-glycerol 3-phosphate [cytosol] + H2O [cytosol] + ATP [cytosol] -> Phosphate [cytosol] + 1,2-ditetradec-7-enoyl-sn-glycerol 3-phosphate [periplasm] + H+ [cytosol] + ADP [cytosol]. phosphatidate transport via ABC system (n-C14:1, periplasm), encoded by ECs4464.
- H2O [cytosol] + 1,2-dihexadecanoyl-sn-glycerol 3-phosphate [cytosol] + ATP [cytosol] -> Phosphate [cytosol] + 1,2-dihexadecanoyl-sn-glycerol 3-phosphate [periplasm] + H+ [cytosol] + ADP [cytosol]. phosphatidate transport via ABC system (n-C16:0, periplasm), encoded by ECs4468.
- H2O [cytosol] + 1,2-dihexadec-9-enoyl-sn-glycerol 3-phosphate [cytosol] + ATP [cytosol] -> Phosphate [cytosol] + H+ [cytosol] + ADP [cytosol] + 1,2-dihexadec-9-enoyl-sn-glycerol 3-phosphate [periplasm]. phosphatidate transport via ABC system (n-C16:1, periplasm), encoded by ECs4476.
- 1,2-dioctadecanoyl-sn-glycerol 3-phosphate [cytosol] + H2O [cytosol] + ATP [cytosol] -> H+ [cytosol] + Phosphate [cytosol] + 1,2-dioctadecanoyl-sn-glycerol 3-phosphate [periplasm] + ADP [cytosol]. phosphatidate transport via ABC system (n-C18:0, periplasm), encoded by ECs4485.
- H2O [cytosol] + 1,2-dioctadec-11-enoyl-sn-glycerol 3-phosphate [cytosol] + ATP [cytosol] -> Phosphate [cytosol] + 1,2-dioctadec-11-enoyl-sn-glycerol 3-phosphate [periplasm] + H+ [cytosol] + ADP [cytosol]. phosphatidate transport via ABC system (n-C18:1, periplasm), encoded by ECs4486.
- Phenylacetaldehyde [periplasm] + H+ [periplasm] <-> H+ [cytosol] + Phenylacetaldehyde [cytosol]. phenylacetaldehyde reversible transport via proton symport (periplasm), encoded by NONE.
- H2O [cytosol] + phosphatidylethanolamine (didodecanoyl, n-C12:0) [cytosol] + ATP [cytosol] -> Phosphate [cytosol] + H+ [cytosol] + phosphatidylethanolamine (didodecanoyl, n-C12:0) [periplasm] + ADP [cytosol]. phosphatidylethanolamine transport via ABC system (n-C12:0, periplasm), encoded by ECs4494.
- H2O [cytosol] + phosphatidylethanolamine (ditetradecanoyl, n-C14:0) [cytosol] + ATP [cytosol] -> phosphatidylethanolamine (ditetradecanoyl, n-C14:0) [periplasm] + H+ [cytosol] + Phosphate [cytosol] + ADP [cytosol]. phosphatidylethanolamine transport via ABC system (n-C14:0, periplasm), encoded by ECs4495.
- H2O [cytosol] + phosphatidylethanolamine (ditetradec-7-enoyl, n-C14:1) [cytosol] + ATP [cytosol] -> phosphatidylethanolamine (ditetradec-7-enoyl, n-C14:1) [periplasm] + Phosphate [cytosol] + H+ [cytosol] + ADP [cytosol]. phosphatidylethanolamine transport via ABC system (n-C14:1, periplasm), encoded by ECs4497.
- H2O [cytosol] + phosphatidylethanolamine (dihexadecanoyl, n-C16:0) [cytosol] + ATP [cytosol] -> Phosphate [cytosol] + H+ [cytosol] + phosphatidylethanolamine (dihexadecanoyl, n-C16:0) [periplasm] + ADP [cytosol]. phosphatidylethanolamine transport via ABC system (n-C16:0, periplasm), encoded by ECs4498.
- phosphatidylethanolamine (dihexadec-9enoyl, n-C16:1) [cytosol] + H2O [cytosol] + ATP [cytosol] -> Phosphate [cytosol] + phosphatidylethanolamine (dihexadec-9enoyl, n-C16:1) [periplasm] + H+ [cytosol] + ADP [cytosol]. phosphatidylethanolamine transport via ABC system (n-C16:1, periplasm), encoded by ECs4499.
- H2O [cytosol] + phosphatidylethanolamine (dioctadecanoyl, n-C18:0) [cytosol] + ATP [cytosol] -> Phosphate [cytosol] + H+ [cytosol] + ADP [cytosol] + phosphatidylethanolamine (dioctadecanoyl, n-C18:0) [periplasm]. phosphatidylethanolamine transport via ABC system (n-C18:0, periplasm), encoded by ECs4505.
- phosphatidylethanolamine (dioctadec-11-enoyl, n-C18:1) [cytosol] + H2O [cytosol] + ATP [cytosol] -> H+ [cytosol] + phosphatidylethanolamine (dioctadec-11-enoyl, n-C18:1) [periplasm] + Phosphate [cytosol] + ADP [cytosol]. phosphatidylethanolamine transport via ABC system (n-C18:1, periplasm), encoded by ECs4506.
- H2O [cytosol] + Phosphatidylglycerol (didodecanoyl, n-C12:0) [cytosol] + ATP [cytosol] -> Phosphatidylglycerol (didodecanoyl, n-C12:0) [periplasm] + H+ [cytosol] + Phosphate [cytosol] + ADP [cytosol]. phosphatidylglycerol transport via ABC system (n-C12:0, periplasm), encoded by ECs4507.
- Phosphatidylglycerol (ditetradecanoyl, n-C14:0) [cytosol] + H2O [cytosol] + ATP [cytosol] -> Phosphate [cytosol] + Phosphatidylglycerol (ditetradecanoyl, n-C14:0) [periplasm] + H+ [cytosol] + ADP [cytosol]. phosphatidylglycerol transport via ABC system (n-C14:0, periplasm), encoded by ECs4508.
- H2O [cytosol] + Phosphatidylglycerol (ditetradec-7-enoyl, n-C14:1) [cytosol] + ATP [cytosol] -> Phosphatidylglycerol (ditetradec-7-enoyl, n-C14:1) [periplasm] + Phosphate [cytosol] + H+ [cytosol] + ADP [cytosol]. phosphatidylglycerol transport via ABC system (n-C14:1, periplasm), encoded by ECs4508.
- H2O [cytosol] + Phosphatidylglycerol (dihexadecanoyl, n-C16:0) [cytosol] + ATP [cytosol] -> Phosphate [cytosol] + Phosphatidylglycerol (dihexadecanoyl, n-C16:0) [periplasm] + H+ [cytosol] + ADP [cytosol]. phosphatidylglycerol transport via ABC system (n-C16:0, periplasm), encoded by ECs4509.
- H2O [cytosol] + Phosphatidylglycerol (dihexadec-9-enoyl, n-C16:1) [cytosol] + ATP [cytosol] -> Phosphate [cytosol] + Phosphatidylglycerol (dihexadec-9-enoyl, n-C16:1) [periplasm] + H+ [cytosol] + ADP [cytosol]. phosphatidylglycerol transport via ABC system (n-C16:1, periplasm), encoded by ECs4514.
- Phosphatidylglycerol (dioctadecanoyl, n-C18:0) [cytosol] + H2O [cytosol] + ATP [cytosol] -> H+ [cytosol] + Phosphate [cytosol] + ADP [cytosol] + Phosphatidylglycerol (dioctadecanoyl, n-C18:0) [periplasm]. phosphatidylglycerol transport via ABC system (n-C18:0, periplasm), encoded by ECs4514.
- H2O [cytosol] + Phosphatidylglycerol (dioctadec-11-enoyl, n-C18:1) [cytosol] + ATP [cytosol] -> Phosphate [cytosol] + H+ [cytosol] + ADP [cytosol] + Phosphatidylglycerol (dioctadec-11-enoyl, n-C18:1) [periplasm]. phosphatidylglycerol transport via ABC system (n-C18:1, periplasm), encoded by ECs4517.
- H2O [cytosol] + Phosphatidylglycerophosphate (didodecanoyl, n-C12:0) [cytosol] + ATP [cytosol] -> Phosphate [cytosol] + Phosphatidylglycerophosphate (didodecanoyl, n-C12:0) [periplasm] + H+ [cytosol] + ADP [cytosol]. phosphatidylglycerophosphate transport via ABC system (n-C12:0, periplasm), encoded by ECs4523.
- H2O [cytosol] + Phosphatidylglycerophosphate (ditetradecanoyl, n-C14:0) [cytosol] + ATP [cytosol] -> Phosphate [cytosol] + Phosphatidylglycerophosphate (ditetradecanoyl, n-C14:0) [periplasm] + H+ [cytosol] + ADP [cytosol]. phosphatidylglycerophosphate transport via ABC system (n-C14:0, periplasm), encoded by ECs4523.
- H2O [cytosol] + Phosphatidylglycerophosphate (ditetradec-7-enoyl, n-C14:1) [cytosol] + ATP [cytosol] -> Phosphatidylglycerophosphate (ditetradec-7-enoyl, n-C14:1) [periplasm] + H+ [cytosol] + Phosphate [cytosol] + ADP [cytosol]. phosphatidylglycerophosphate transport via ABC system (n-C14:1, periplasm), encoded by ECs4525.
- H2O [cytosol] + Phosphatidylglycerophosphate (dihexadecanoyl, n-C16:0) [cytosol] + ATP [cytosol] -> Phosphate [cytosol] + Phosphatidylglycerophosphate (dihexadecanoyl, n-C16:0) [periplasm] + H+ [cytosol] + ADP [cytosol]. phosphatidylglycerophosphate transport via ABC system (n-C16:0, periplasm), encoded by ECs4529.
- H2O [cytosol] + Phosphatidylglycerophosphate (dihexadec-9-enoyl, n-C16:1) [cytosol] + ATP [cytosol] -> Phosphatidylglycerophosphate (dihexadec-9-enoyl, n-C16:1) [periplasm] + Phosphate [cytosol] + H+ [cytosol] + ADP [cytosol]. phosphatidylglycerophosphate transport via ABC system (n-C16:1, periplasm), encoded by ECs4530.
- H2O [cytosol] + Phosphatidylglycerophosphate (dioctadecanoyl, n-C18:0) [cytosol] + ATP [cytosol] -> Phosphate [cytosol] + Phosphatidylglycerophosphate (dioctadecanoyl, n-C18:0) [periplasm] + H+ [cytosol] + ADP [cytosol]. phosphatidylglycerophosphate transport via ABC system (n-C18:0, periplasm), encoded by ECs4530.
- ATP [cytosol] + Phosphatidylglycerophosphate (dioctadec-11-enoyl, n-C18:1) [cytosol] + H2O [cytosol] -> H+ [cytosol] + Phosphatidylglycerophosphate (dioctadec-11-enoyl, n-C18:1) [periplasm] + ADP [cytosol] + Phosphate [cytosol]. phosphatidylglycerophosphate transport via ABC system (n-C18:1, periplasm), encoded by ECs4530.
- H2O [cytosol] + Protoheme [cytosol] + ATP [cytosol] -> H+ [cytosol] + Phosphate [cytosol] + Protoheme [periplasm] + ADP [cytosol]. protoheme transport via ABC system (periplasm), encoded by ECs3088 and ECs3089 and ECs3090.
- L-Phenylalanine [periplasm] + H+ [periplasm] <-> H+ [cytosol] + L-Phenylalanine [cytosol]. L-phenylalanine reversible transport via proton symport (periplasm), encoded by (ECs0614) or (ECs0116).
- Sodium [periplasm] + (R)-Pantothenate [periplasm] -> (R)-Pantothenate [cytosol] + Sodium [cytosol]. Pantothenate sodium symporter (periplasm), encoded by ECs4130.
- Propanal [cytosol] <-> Propanal [periplasm]. propanal transport via channel (periplasm), encoded by NONE.
- Sodium [periplasm] + Propionate (n-C3:0) [periplasm] -> Propionate (n-C3:0) [cytosol] + Sodium [cytosol]. Na+/Propionate symporter (periplasm), encoded by ECs4708.
- Phenylpropanoate [periplasm] + H+ [periplasm] <-> H+ [cytosol] + Phenylpropanoate [cytosol]. 3-phenylpropionate transport via proton symport, reversible (periplasm), encoded by ECs3402.
- H2O [cytosol] + L-Proline [periplasm] + ATP [cytosol] -> Phosphate [cytosol] + L-Proline [cytosol] + H+ [cytosol] + ADP [cytosol]. L-proline transport via ABC system (periplasm), encoded by ECs3540 and ECs3541 and ECs3542.
- H+ [periplasm] + L-Proline [periplasm] <-> H+ [cytosol] + L-Proline [cytosol]. L-proline reversible transport via proton symport (periplasm), encoded by ECs5093.
- H2O [cytosol] + L-Prolinylglycine [periplasm] + ATP [cytosol] -> L-Prolinylglycine [cytosol] + Phosphate [cytosol] + H+ [cytosol] + ADP [cytosol]. L-Prolinylglycine (Pro-Gly) transport via ABC system (periplasm), encoded by ECs4420 and ECs4421 and ECs4422 and ECs4423 and ECs4424.
- Sodium [periplasm] + L-Proline [periplasm] -> L-Proline [cytosol] + Sodium [cytosol]. Na+/Proline-L symporter (periplasm), encoded by ECs4712.
- H+ [periplasm] + psicoselysine [periplasm] -> H+ [cytosol] + psicoselysine [cytosol]. psicoselysine transport via proton symport (periplasm), encoded by ECs4221.
- Putrescine [periplasm] + H2O [cytosol] + ATP [cytosol] -> H+ [cytosol] + Putrescine [cytosol] + Phosphate [cytosol] + ADP [cytosol]. putrescine transport via ABC system (periplasm), encoded by (ECs0934 and ECs0935 and ECs0936 and ECs0937) or (ECs1499 and ECs1500 and ECs1570 and ECs1571) or (ECs2044 and ECs2045 and ECs2046 and ECs2047).
- Ornithine [cytosol] + Putrescine [periplasm] <-> Ornithine [periplasm] + Putrescine [cytosol]. putrescine/ornithine antiporter (periplasm), encoded by ECs4318.
- Ornithine [cytosol] + L-Arginine [periplasm] <-> Ornithine [periplasm] + L-Arginine [cytosol]. arginine/ornithine antiporter (periplasm), encoded by ECs4843.
- Agmatine [cytosol] + L-Arginine [periplasm] <-> Agmatine [periplasm] + L-Arginine [cytosol]. Arginine/agmatine antiport (periplasm), encoded by ECs5097.
- H+ [periplasm] + L-Arginine [cytosol] -> H+ [cytosol] + L-Arginine [periplasm]. L-arginine transport out via proton antiport (cytoplasm to periplasm), encoded by ECs3794.
- H2O [cytosol] + L-Arginine [periplasm] + ATP [cytosol] -> H+ [cytosol] + Phosphate [cytosol] + L-Arginine [cytosol] + ADP [cytosol]. L-arginine transport via ABC system (periplasm), encoded by (ECs3190 and ECs3191 and ECs3192 and ECs3194) or (ECs0943 and ECs0944 and ECs0945 and ECs0946 and ECs0947).
- H2O [cytosol] + Ornithine [periplasm] + ATP [cytosol] -> Ornithine [cytosol] + H+ [cytosol] + Phosphate [cytosol] + ADP [cytosol]. ornithine transport via ABC system (periplasm), encoded by ECs3190 and ECs3191 and ECs3192 and ECs3194.
- Putrescine [periplasm] + H+ [periplasm] -> H+ [cytosol] + Putrescine [cytosol]. putrescine transport in via proton symport, encoded by (ECs1873) or (ECs0720).
- D-Ribose [periplasm] + H2O [cytosol] + ATP [cytosol] -> Phosphate [cytosol] + H+ [cytosol] + D-Ribose [cytosol] + ADP [cytosol]. D-ribose transport via ABC system (periplasm), encoded by (ECs5205 and ECs5206 and ECs5207 and ECs5208) or (ECs4690 and ECs4691 and ECs4692 and ECs4693).
- L-Rhamnose [periplasm] + H+ [periplasm] -> L-Rhamnose [cytosol] + H+ [cytosol]. L-rhamnose transport via proton symport (periplasm), encoded by NONE.
- Phosphoenolpyruvate [cytosol] + D-Sorbitol [periplasm] -> D-Sorbitol 6-phosphate [cytosol] + Pyruvate [cytosol]. D-sorbitol transport via PEP:Pyr PTS (periplasm), encoded by ECs3287 and ECs3288 and spontaneous.
- H+ [periplasm] + L-Serine [periplasm] <-> L-Serine [cytosol] + H+ [cytosol]. L-serine reversible transport via proton symport (periplasm), encoded by (ECs3656) or (ECs3996).
- Sodium [periplasm] + L-Serine [periplasm] -> L-Serine [cytosol] + Sodium [cytosol]. L-serine via sodium symport (periplasm), encoded by ECs3971.
- Shikimate [periplasm] + H+ [periplasm] -> H+ [cytosol] + Shikimate [cytosol]. shikimate transport in via proton symport (periplasm), encoded by ECs5037.
- H2O [cytosol] + Spermidine [periplasm] + ATP [cytosol] -> Phosphate [cytosol] + H+ [cytosol] + ADP [cytosol] + Spermidine [cytosol]. spermidine transport via ABC system (periplasm), encoded by (ECs2044 and ECs2045 and ECs2046 and ECs2047) or (ECs1499 and ECs1500 and ECs1570 and ECs1571).
- Phosphoenolpyruvate [cytosol] + Sucrose [periplasm] -> Sucrose 6-phosphate [cytosol] + Pyruvate [cytosol]. sucrose transport via PEP:Pyr  (periplasm), encoded by ECs3287 and ECs3288 and ECs3289 and ECs3300.
- H2O [cytosol] + sulfoacetate [periplasm] + ATP [cytosol] -> sulfoacetate [cytosol] + Phosphate [cytosol] + H+ [cytosol] + ADP [cytosol]. sulfoacetate transport via ABC system (periplasm), encoded by ECs1016 and ECs1017 and ECs1019.
- H2O [cytosol] + Taurine [periplasm] + ATP [cytosol] -> Phosphate [cytosol] + H+ [cytosol] + Taurine [cytosol] + ADP [cytosol]. taurine transport via ABC system (periplasm), encoded by ECs0419 and ECs0420 and ECs0421.
- protein disulfide isomerase II (oxidized) [periplasm] + fused thiol:disulfide interchange protein (reduced) [cytosol] -> protein disulfide isomerase II (reduced) [periplasm] + fused thiol:disulfide interchange protein (oxidized) [cytosol]. thiol:disulfide reductase (DsbC), encoded by ECs3765 and ECs5117.
- periplasmic disulfide isomerase/thiol-disulphide oxidase (oxidized) [periplasm] + fused thiol:disulfide interchange protein (reduced) [cytosol] -> fused thiol:disulfide interchange protein (oxidized) [cytosol] + periplasmic disulfide isomerase/thiol-disulphide oxidase (reduced) [periplasm]. thiol:disulfide reductase (DsbG), encoded by ECs0643 and ECs5117.
- Thiamin [periplasm] + H2O [cytosol] + ATP [cytosol] -> Thiamin [cytosol] + H+ [cytosol] + Phosphate [cytosol] + ADP [cytosol]. thiamine transport via ABC system (periplasm), encoded by ECs0070 and ECs0071 and ECs0072.
- Thymidine [periplasm] + H+ [periplasm] -> H+ [cytosol] + Thymidine [cytosol]. thymidine transport in via proton symport (periplasm), encoded by (ECs3272) or (ECs3840).
- Thymine [cytosol] + H+ [periplasm] -> H+ [cytosol] + Thymine [periplasm]. thymine transport out via proton antiport (periplasm), encoded by NONE.
- Phosphoenolpyruvate [cytosol] + Trehalose [periplasm] -> Pyruvate [cytosol] + alpha,alpha'-Trehalose 6-phosphate [cytosol]. trehalose transport via PEP:Pyr PTS (periplasm), encoded by ECs3287 and ECs3288 and ECs3289 and ECs5217.
- H+ [periplasm] + L-Tryptophan [periplasm] <-> H+ [cytosol] + L-Tryptophan [cytosol]. L-tryptophan reversible transport via proton symport (periplasm), encoded by (ECs0116) or (ECs4042) or (ECs4646).
- L-Tyrosine [periplasm] + H+ [periplasm] <-> H+ [cytosol] + L-Tyrosine [cytosol]. L-tyrosine reversible transport via proton symport (periplasm), encoded by (ECs2615) or (ECs0116) or (ECs0614).
- Uracil [periplasm] + H+ [periplasm] -> H+ [cytosol] + Uracil [cytosol]. uracil transport in via proton symport (periplasm), encoded by ECs3359.
- Uracil [periplasm] + H+ [periplasm] <-> H+ [cytosol] + Uracil [cytosol]. uracil transport in via proton symport, reversible (periplasm), encoded by ECs4705.
- Urea [periplasm] <-> Urea [cytosol]. Urea transport via facilitate diffusion (periplasm), encoded by ECs4852.
- H+ [periplasm] + Uridine [periplasm] -> H+ [cytosol] + Uridine [cytosol]. uridine transport in via proton symport (periplasm), encoded by (ECs3272) or (ECs3840).
- L-Valine [periplasm] + H2O [cytosol] + ATP [cytosol] -> Phosphate [cytosol] + H+ [cytosol] + L-Valine [cytosol] + ADP [cytosol]. L-valine transport via ABC system (periplasm), encoded by ECs4301 and ECs4302 and ECs4303 and ECs4304 and ECs4309.
- L-Valine [periplasm] + H+ [periplasm] <-> H+ [cytosol] + L-Valine [cytosol]. L-valine reversible transport via proton symport (periplasm), encoded by ECs3761.
- Xanthine [periplasm] + H+ [periplasm] -> H+ [cytosol] + Xanthine [cytosol]. xanthine transport in via proton symport (periplasm), encoded by ECs4530.
- Xanthine [periplasm] <-> Xanthine [cytosol]. xanthine reversible transport (periplasm), encoded by NONE.
- H2O [cytosol] + ATP [cytosol] + D-Xylose [periplasm] -> Phosphate [cytosol] + H+ [cytosol] + D-Xylose [cytosol] + ADP [cytosol]. D-xylose transport via ABC system (periplasm), encoded by ECs4449 and ECs4450 and ECs4451.
- H+ [periplasm] + D-Xylose [periplasm] -> H+ [cytosol] + D-Xylose [cytosol]. D-xylose transport in via proton symport (periplasm), encoded by ECs5014.
- H2O [cytosol] + L-Arabinose [periplasm] + ATP [cytosol] -> Phosphate [cytosol] + L-Arabinose [cytosol] + H+ [cytosol] + ADP [cytosol]. L-arabinose transport via ABC system (periplasm), encoded by NONE.
- H+ [periplasm] + L-Arabinose [periplasm] <-> H+ [cytosol] + L-Arabinose [cytosol]. L-arabinose transport via proton symport (periplasm), encoded by ECs3698.
- L-Arabinose [cytosol] + H+ [periplasm] -> H+ [cytosol] + L-Arabinose [periplasm]. L-arabinose transport via proton antiport (periplasm), encoded by ECs4840.
- L-Lysine [periplasm] + H+ [periplasm] + 1,5-Diaminopentane [cytosol] -> L-Lysine [cytosol] + H+ [cytosol] + 1,5-Diaminopentane [periplasm]. Lysine/Cadaverine antiporter (periplasm), encoded by ECs5114.
- H+ [periplasm] + L-Lysine [cytosol] -> H+ [cytosol] + L-Lysine [periplasm]. L-lysine transport out via proton antiport (cytoplasm to periplasm), encoded by ECs3794.
- H2O [cytosol] + L-Lysine [periplasm] + ATP [cytosol] -> Phosphate [cytosol] + H+ [cytosol] + ADP [cytosol] + L-Lysine [cytosol]. L-lysine transport via ABC system (periplasm), encoded by ECs3190 and ECs3191 and ECs3192 and ECs3194.
- L-Lysine [periplasm] + H+ [periplasm] -> H+ [cytosol] + L-Lysine [cytosol]. L-lysine transport in via proton symport (periplasm), encoded by ECs5191.
- H2O [cytosol] + D-Carnitine [periplasm] + ATP [cytosol] -> D-Carnitine [cytosol] + Phosphate [cytosol] + H+ [cytosol] + ADP [cytosol]. D-carnitine transport via ABC system (periplasm), encoded by ECs3540 and ECs3541 and ECs3542.
- D-Carnitine [periplasm] + H+ [periplasm] <-> D-Carnitine [cytosol] + H+ [cytosol]. D-carnitine outward transport (H+ antiport), encoded by ECs5093.
- D-Carnitine [cytosol] + L-Carnitine [periplasm] -> D-Carnitine [periplasm] + L-Carnitine [cytosol]. L-carnitine/D-carnitine antiporter (periplasm), encoded by ECs3407.
- H2O [cytosol] + L-Cysteine [cytosol] + ATP [cytosol] -> L-Cysteine [periplasm] + Phosphate [cytosol] + H+ [cytosol] + ADP [cytosol]. L-cysteine export via ABC system (cytoplasm to periplasm), encoded by ECs0971 and ECs0972.
- L-Cysteine [periplasm] + H2O [cytosol] + ATP [cytosol] -> Phosphate [cytosol] + H+ [cytosol] + L-Cysteine [cytosol] + ADP [cytosol]. L-cysteine uptake via ABC system (periplasm), encoded by NONE.
- L-Cysteine [cytosol] -> L-Cysteine [periplasm]. L-cysteine export via facilitated transport, encoded by (ECs3444) or (ECs2140).
- Formate [periplasm] + H+ [periplasm] -> H+ [cytosol] + Formate [cytosol]. formate transport via proton symport (uptake only, periplasm), encoded by (ECs0987) or (ECs3354).
- Formate [cytosol] -> Formate [periplasm]. formate transport via diffusion (cytoplasm to periplasm), encoded by (ECs0987) or (ECs3354).
- Reduced glutathione [cytosol] + ATP [cytosol] + H2O [cytosol] -> Phosphate [cytosol] + Reduced glutathione [periplasm] + H+ [cytosol] + ADP [cytosol]. glutathione export via ABC system (cytoplasm to periplasm), encoded by ECs0971 and ECs0972.
- H2O [cytosol] + ATP [cytosol] + Reduced glutathione [periplasm] -> Phosphate [cytosol] + Reduced glutathione [cytosol] + H+ [cytosol] + ADP [cytosol]. Reduced glutathione via ABC system (periplasm), encoded by ECs0908 and ECs0909 and ECs0910 and ECs0911.
- Indole [cytosol] + H+ [cytosol] -> Indole [periplasm] + H+ [periplasm]. Indole transport via proton symport, irreversible (periplasm), encoded by ECs4137 and spontaneous.
- Indole [periplasm] + H+ [periplasm] <-> H+ [cytosol] + Indole [cytosol]. Indole transport via proton symport, reversible (periplasm), encoded by ECs4042.
- Lactose [cytosol] + H+ [periplasm] -> H+ [cytosol] + Lactose [periplasm]. Lactose transport via proton aniport (periplasm), encoded by (ECs3062) or (ECs2135).
- H+ [periplasm] + Lactose [periplasm] <-> Lactose [cytosol] + H+ [cytosol]. Lactose transport via proton symport (periplasm), encoded by ECs3692.
- Melibiose [periplasm] + H+ [periplasm] -> H+ [cytosol] + Melibiose [cytosol]. melibiose transport in via symport (periplasm), encoded by ECs5102.
- Melibiose [cytosol] + H+ [periplasm] -> Melibiose [periplasm] + H+ [cytosol]. melibiose transport in via antiport (periplasm), encoded by ECs4841.
- H2O [cytosol] + L-Threonine [periplasm] + ATP [cytosol] -> Phosphate [cytosol] + L-Threonine [cytosol] + H+ [cytosol] + ADP [cytosol]. L-threonine transport via ABC system (periplasm), encoded by ECs4301 and ECs4302 and ECs4303 and ECs4304 and ECs4309.
- H+ [periplasm] + L-Threonine [cytosol] -> H+ [cytosol] + L-Threonine [periplasm]. L-threonine efflux transport via proton antiport (periplasm), encoded by (ECs0891) or (ECs4753).
- H+ [periplasm] + L-Threonine [periplasm] <-> H+ [cytosol] + L-Threonine [cytosol]. L-threonine reversible transport via proton symport (periplasm), encoded by ECs3996.
- Sodium [periplasm] + L-Threonine [periplasm] -> Sodium [cytosol] + L-Threonine [cytosol]. L-threonine  via sodium symport (periplasm), encoded by ECs3971.